AGORA2 Streptococcus intermedius F0395: Pyrimidine catabolism
Organism: Streptococcus intermedius F0395
11 reactions and 16 genes.

1. ATP:2-deoxy-5-hydroxymethylcytidine-5-diphosphate phosphotransferase
   2-Deoxy-5-hydroxymethylcytidine-5-diphosphate + ATP <-> 2-Deoxy-5-hydroxymethylcytidine-5-triphosphate + ADP  (cytosol)
   Genes: WP_003068898.1

2. dCMP deaminase irreversible
   dCMP + Water + proton -> dUMP + Ammonium  (cytosol)
   Genes: HMPREF9682_RS02350

3. dCTP aminohydrolase (dUMP-forming)
   dCTP + 2 Water -> dUMP + Ammonium + Diphosphate  (cytosol)
   Genes: HMPREF9682_RS02230 or WP_003068929.1

4. Deoxycytidine Deaminase, EC 3.5.4.5
   Deoxycytidine + Water + proton -> Deoxyuridine + Ammonium  (cytosol)
   Genes: (HMPREF9682_RS02230 or WP_003068929.1) or HMPREF9682_RS00375

5. NAD dependent dihydoorotic acid dehydrogenase
   (S)-dihydroorotate + Nicotinamide adenine dinucleotide -> proton + Nicotinamide adenine dinucleotide - reduced + Orotate  (cytosol)
   Genes: 857292.4.706_10.peg

6. DUTP Diphosphatase, EC 3.6.1.-, 3.6.1.23, 3.6.1.9
   dUTP + Water -> dUMP + proton + Diphosphate  (cytosol)
   Genes: (WP_003070816.1 or HMPREF9682_RS07055) or (HMPREF9682_RS05505 or WP_003070301.1)

7. 5, 6-Dihydrouracil:NAD+ Oxidoreductase, EC 1.3.1.1
   5,6-dihydrouracil + Nicotinamide adenine dinucleotide -> proton + Nicotinamide adenine dinucleotide - reduced + uracil  (cytosol)
   Genes: WP_003068578.1 or HMPREF9682_RS01290

8. Pyrimidine-Nucleoside Phosphorylase (Uracil), EC 2.4.2.2, 2.4.2.3
   hydrogenphosphate + Uridine <-> alpha-D-Ribose 1-phosphate + uracil  (cytosol)
   Genes: (WP_003068925.1 or HMPREF9682_RS02220) or (HMPREF9682_RS06555 or HMPREF9682_RS00055)

9. pyrimidine nucleoside phosphorylase cytosine, EC 2.4.2.2
   cytosine + alpha-D-Ribose 1-phosphate <-> Cytidine + hydrogenphosphate  (cytosol)
   Genes: WP_003068925.1 or HMPREF9682_RS02220

10. Cytidine Deaminase, EC 3.5.4.5
   Cytidine + Water + proton -> Ammonium + Uridine  (cytosol)
   Genes: (WP_003068929.1 or HMPREF9682_RS02230) or HMPREF9682_RS00375

11. 5, 6-Dihydrothymine:NAD+ Oxidoreductase, EC 1.3.1.1
   proton + Nicotinamide adenine dinucleotide - reduced + Thymine -> 5,6-dihydrothymine + Nicotinamide adenine dinucleotide  (cytosol)
   Genes: WP_003068578.1 or HMPREF9682_RS01290

Genes: WP_003068898.1, WP_003068929.1, HMPREF9682_RS02230, HMPREF9682_RS00375, HMPREF9682_RS02350, 857292.4.706_10.peg, WP_003070816.1, HMPREF9682_RS07055, HMPREF9682_RS05505, WP_003070301.1, WP_003068925.1, HMPREF9682_RS02220, HMPREF9682_RS06555, HMPREF9682_RS00055, WP_003068578.1, HMPREF9682_RS01290